iexGF_MM_BT (opencobra/cobratoolbox): Pentose and Glucuronate Interconversions
Organism: Bacteroides thetaiotaomicron VPI-5482
20 reactions and 21 genes.

1. 2-dehydro-3-deoxygluconate kinase (BTDDGLKr)
   BTatp + BT2ddglcn <=> BTh + BTadp + BT2ddg6p  (cytosol)
   Genes: BT_0488

2. ATPD-xylulose 5-phosphotransferase (BTXYLKr)
   BTatp + BTxylu-D <=> BTh + BTadp + BTxu5p-D  (cytosol)
   Genes: BT_0792 or BT_4423

3. 2-deoxy-D-gluconate 3-dehydrogenase (BTDGC3D2)
   BTnad + BT2ddglcn <=> BTh + BTnadh + BTdkdglcn  (cytosol)
   Genes: BT_3232 or BT_1015

4. UDPglucoseNAD+ oxidoreductase (BTUDPGDr)
   BTh2o + 2 BTnad + BTudpg <=> 3 BTh + 2 BTnadh + BTudpglcur  (cytosol)
   Genes: BT_0379 or BT_0599 or BT_0829 or BT_1341

5. UDP-glucuronate 5'-epimerase (BTUDPGLCURE)
   BTudpglcur <=> BTudpidour  (cytosol)
   Genes: BT_0600 or BT_1342 or BT_0380

6. 2-deoxy-D-gluconate 3-dehydrogenase (BTDGC3D)
   BTnad + BT2dglcn => BTh + BTnadh + BT3ddgc  (cytosol)
   Genes: BT_3232 or BT_1015

7. 5-keto-4-deoxyuronate isomerase (BTKDUI)
   BTdt5hsu => BTdkdglcn  (cytosol)
   Genes: BT_3231 or BT_4106

8. D-ribulokinase (BTRBK_D)
   BTatp + BTrbl-D => BTh + BTru5p-D + BTadp  (cytosol)
   Genes: BT_0350

9. L-gulonate 3-dehydrogenase (MMGULN3D)
   MMnad + MMguln <=> MMh + MMnadh + MM3dhguln  (cytosol)

10. dehydro-L-gulonate decarboxylase (MMDGULND)
   MMh + MM3dhguln <=> MMco2 + MMxylu-L  (cytosol)

11. L-arabinitol 4-dehydrogenase (MMABTD)
   MMnad + MMabt <=> MMh + MMnadh + MMxylu-L  (cytosol)

12. arabinose reductase (MMARABR)
   MMh + MMnadph + MMarab-L => MMnadp + MMabt  (cytosol)
   Genes: 110198.1 or 58810.2 or 11677.1 or 58810.1

13. xylulose reductase (MMXYLUR)
   MMh + MMnadph + MMxylu-L <=> MMnadp + MMxylt  (cytosol)
   Genes: 67880.1

14. xylitol dehydrogenase (D-xyulose-forming) (MMXYLTD_Dr)
   MMnad + MMxylt <=> MMh + MMnadh + MMxylu-D  (cytosol)

15. xylulokinase (MMXYLK)
   MMatp + MMxylu-D => MMadp + MMh + MMxu5p-D  (cytosol)
   Genes: 102448.1

16. gulonate dehydrogenase, endoplasmic reticulum (MMGULNDer)
   MMh + MMnadph + MMglcur <=> MMnadp + MMguln  (endoplasmic reticulum)

17. D-ribulokinase (MMRBK_D)
   MMatp + MMrbl-D => MMadp + MMh + MMru5p-D  (cytosol)

18. UDPglucuronate uridine-monophosphohydrolase (MMUDPG1P)
   MMh2o + MMudpglcur => 2 MMh + MMump + MMglcur1p  (cytosol)

19. Glucuronate 1-phosphate phosphatase (MMGUR1PP)
   MMh2o + MMglcur1p => MMpi + MMglcur  (cytosol)

20. UDPglucuronate uridine-diphosphohydrolase (MMUDPGNP)
   MMh2o + MMudpglcur => MMh + MMudp + MMglcur  (cytosol)